Lipopolysaccharide Biosynthesis / Recycling in an organism or community that the file does not name
Subsystem of V_cholerae_N16961 (behzadk/ParaGEM), a genome-scale metabolic model of an organism or community that the file does not name. It holds 23 reactions and 22 genes.
The model file names no subsystems; reactions are grouped by the subsystem or pathway that their identifiers have in BiGG, VMH, KEGG or MetaCyc, so a group may be only a fragment of its pathway.

- ATP [cytosol] + H2O [cytosol] + KDO(2)-lipid IV(A) [periplasm] -> ADP [cytosol] + H+ [cytosol] + Phosphate [cytosol] + KDO(2)-lipid IV(A) [extracellular space]. KDO(2)-lipid IV A transport via ABC system (periplasm to extracellular), encoded by AAF95641_1 and AAF95642_1 and AAF95667_1 and AAF95668_1 and AAF95669_1.
- D-Arabinose 5-phosphate + H2O + Phosphoenolpyruvate -> 3-Deoxy-D-manno-octulosonate 8-phosphate + Phosphate in the cytosol. 3-deoxy -D-manno-octulosonic -acid 8-phosphate synthase (EC 2.5.1.55), encoded by AAF95320_1.
- H2O + 3-Deoxy-D-manno-octulosonate 8-phosphate -> 3-Deoxy-D-manno-2-octulosonate + Phosphate in the cytosol. 3-deoxy-manno-octulosonate-8-phosphatase (EC 3.1.3.45), encoded by AAF95666_1.
- CTP + 3-Deoxy-D-manno-2-octulosonate -> CMP-3-deoxy-D-manno-octulosonate + Diphosphate in the cytosol. 3-deoxy-manno-octulosonate cytidylyltransferase (EC 2.7.7.38), encoded by AAF95023_1.
- CMP-3-deoxy-D-manno-octulosonate + 2,3,2'3'-Tetrakis(beta-hydroxymyristoyl)-D-glucosaminyl-1,6-beta-D-glucosamine 1,4'-bisphosphate -> CMP + H+ + KDO-lipid IV(A) in the cytosol. 3-deoxy-D-manno-octulosonic acid transferase (EC 2.4.99.12), encoded by AAF93409_1.
- CMP-3-deoxy-D-manno-octulosonate + KDO-lipid IV(A) -> CMP + H+ + KDO(2)-lipid IV(A) in the cytosol. 3-deoxy-D-manno-octulosonic acid transferase (EC 2.4.99.13), encoded by AAF93409_1.
- Dodecanoyl-ACP (n-C12:0ACP) + KDO(2)-lipid IV(A) -> Acyl carrier protein + KDO(2)-lipid IV(A) with laurate in the cytosol. Endotoxin Synthesis (lauroyl transferase) (EC 2.3.1.241), encoded by AAF93389_1.
- (R)-3-Hydroxytetradecanoyl-[acyl-carrier protein] + UDP-N-acetyl-D-glucosamine <-> Acyl carrier protein + UDP-3-O-(3-hydroxytetradecanoyl)-N-acetylglucosamine in the cytosol. UDP-N-acetylglucosamine acyltransferase (EC 2.3.1.129), encoded by AAF95392_1 or (AAF95168_1 and AAF95392_1).
- H2O + UDP-3-O-(3-hydroxytetradecanoyl)-N-acetylglucosamine -> Acetate + UDP-3-O-(3-hydroxytetradecanoyl)-D-glucosamine in the cytosol. UDP-3-O-acetylglucosamine deacetylase (EC 3.5.1.108), encoded by AAF95539_1.
- (R)-3-Hydroxytetradecanoyl-[acyl-carrier protein] + UDP-3-O-(3-hydroxytetradecanoyl)-D-glucosamine -> Acyl carrier protein + H+ + UDP-2,3-bis(3-hydroxytetradecanoyl)glucosamine in the cytosol. UDP-3-O-(3-hydroxymyristoyl)glucosamine acyltransferase (EC 2.3.1.191), encoded by AAF95394_1.
- 2,3-Bis(3-hydroxytetradecanoyl)-beta-D-glucosaminyl 1-phosphate + UDP-2,3-bis(3-hydroxytetradecanoyl)glucosamine -> H+ + Lipid A Disaccharide + UDP in the cytosol. Lipid A disaccaride synthase (EC 2.4.1.182), encoded by AAF95391_1.
- ATP + Lipid A Disaccharide -> ADP + H+ + 2,3,2'3'-Tetrakis(beta-hydroxymyristoyl)-D-glucosaminyl-1,6-beta-D-glucosamine 1,4'-bisphosphate in the cytosol. Tetraacyldisaccharide 4'kinase (EC 2.7.1.130), encoded by AAF95025_1.
- H2O + UDP-2,3-bis(3-hydroxytetradecanoyl)glucosamine -> 2 H+ + 2,3-Bis(3-hydroxytetradecanoyl)-beta-D-glucosaminyl 1-phosphate + UMP in the cytosol. UDP-sugar hydrolase (EC 3.6.1.54), encoded by AAF94998_1 or AAF95319_1.
- KDO(2)-lipid IV(A) with laurate + Myristoyl-ACP (n-C14:0ACP) -> Acyl carrier protein + KDO(2)-lipid (A) in the cytosol. Endotoxin Synthesis (myristoyl transferase) (EC 2.3.1.243), encoded by AAF93388_1.
- ATP [cytosol] + H2O [cytosol] + KDO(2)-lipid (A) [cytosol] -> ADP [cytosol] + H+ [cytosol] + Phosphate [cytosol] + KDO(2)-lipid (A) [periplasm]. Lipid A transport via ABC system (periplasm), encoded by AAF94603_1 or AAF95026_1.
- ATP [cytosol] + H2O [cytosol] + KDO(2)-lipid (A) [periplasm] -> ADP [cytosol] + H+ [cytosol] + Phosphate [cytosol] + KDO(2)-lipid (A) [extracellular space]. Lipid A transport via ABC system (periplasm to extracellular), encoded by AAF95641_1 and AAF95642_1 and AAF95667_1 and AAF95668_1 and AAF95669_1.
- KDO(2)-lipid (A) + Phosphatidylethanolamine (dihexadec-9enoyl, n-C16:1) -> 1,2-Diacyl-sn-glycerol (dihexadec-9-enoyl, n-C16:1) + Phosphoethanolamine KDO(2)-lipid (A) in the periplasm. Phosphoethanolamine transferase (c-C16:1), encoded by AAF96994_1.
- ATP [cytosol] + H2O [cytosol] + Phosphoethanolamine KDO(2)-lipid (A) [periplasm] -> ADP [cytosol] + H+ [cytosol] + Phosphate [cytosol] + Phosphoethanolamine KDO(2)-lipid (A) [extracellular space]. Phosphoethanolamine lipid A transport via ABC system (periplasm to extracellular), encoded by AAF95641_1 and AAF95642_1 and AAF95667_1 and AAF95668_1 and AAF95669_1.
- KDO(2)-lipid (A) + Phosphatidylethanolamine (dioctadec-11-enoyl, n-C18:1) -> 1,2-Diacyl-sn-glycerol (dioctadec-11-enoyl, n-C18:1) + Phosphoethanolamine KDO(2)-lipid (A) in the periplasm. Phosphoethanolamine transferase (c-C16:1), encoded by AAF96994_1.
- Cis-hexadec-9-enoyl-[acyl-carrier protein] (n-C16:1) + KDO(2)-lipid IV(A) -> Acyl carrier protein + KDO(2)-lipid IV(A) with palmitoleoyl in the cytosol. Endotoxin Synthesis (palmitoleoyl ACP), encoded by AAF93389_1.
- KDO(2)-lipid IV(A) with palmitoleoyl + Myristoyl-ACP (n-C14:0ACP) -> Acyl carrier protein + Cold adapted KDO(2)-lipid (A) in the cytosol. Endotoxin Synthesis (myristoyl transferase), encoded by AAF93388_1.
- ATP [cytosol] + H2O [cytosol] + Cold adapted KDO(2)-lipid (A) [cytosol] -> ADP [cytosol] + H+ [cytosol] + Phosphate [cytosol] + Cold adapted KDO(2)-lipid (A) [periplasm]. Lipid (cold) A transport via ABC system (periplasm), encoded by AAF95026_1.
- ATP [cytosol] + H2O [cytosol] + Cold adapted KDO(2)-lipid (A) [periplasm] -> ADP [cytosol] + H+ [cytosol] + Phosphate [cytosol] + Cold adapted KDO(2)-lipid (A) [extracellular space]. Cold lipid A transport via ABC system (periplasm to extracellular), encoded by AAF95641_1 and AAF95642_1 and AAF95667_1 and AAF95668_1 and AAF95669_1.

Genes: AAF95641_1, AAF95642_1, AAF95667_1, AAF95668_1, AAF95669_1, AAF93389_1, AAF93388_1, AAF95023_1, AAF95666_1, AAF95320_1, AAF94603_1, AAF95026_1, AAF95391_1, AAF93409_1, AAF96994_1, AAF95025_1, AAF95394_1, AAF95392_1, AAF95168_1, AAF95539_1, AAF94998_1, AAF95319_1